Alanine, aspartate and glutamate metabolism in Nitratifractor salsuginis (strain DSM 16511 / JCM 12458 / E9I37-1)
Subsystem of Path2Models BMID000000141595, a genome-scale metabolic model of Nitratifractor salsuginis (strain DSM 16511 / JCM 12458 / E9I37-1). It holds 22 reactions and 37 genes.
The model assigns no subsystems; reactions are grouped by the KEGG pathway of their KEGG reaction, so a group may be only a fragment of its pathway. Arrows are two-way because the pipeline did not curate directions.

1. 5-phosphoribosylamine:diphosphate phospho-alpha-D-ribosyltransferase (glutamate-amidating), EC 2.4.2.14
   H2O + L-glutamine zwitterion + 5-phosphoribosyl diphosphate ⇌ diphosphate(3-) + 5-phosphonato-D-ribosylaminium(1-) + L-glutamate  (intracellular)
   Genes: Nitsa_0667 or MetaCyc_GHWN_688_MONOMER
   KEGG R01072

2. hydrogen-carbonate:L-glutamine amido-ligase (ADP-forming, carbamate-phosphorylating), EC 6.3.5.5
   H2O + 2 ATP + L-glutamine zwitterion + bicarbonate ⇌ 2 H(+) + carbamoyl phosphate(2-) + 2 ADP + L-glutamate + phosphate  (intracellular)
   Genes: Nitsa_1222 or Nitsa_1536 or Nitsa_1943 or MetaCyc_GHWN_1253_MONOMER or MetaCyc_GHWN_1984_MONOMER
   KEGG R00575

3. carbamoyl-phosphate:L-aspartate carbamoyltransferase, EC 2.1.3.2
   H(+) + N-carbamoyl-L-aspartate(2-) + phosphate ⇌ carbamoyl phosphate(2-) + L-aspartate(1-)  (intracellular)
   Genes: Nitsa_0283 or MetaCyc_GHWN_297_MONOMER
   KEGG R01397

4. IMP:L-aspartate ligase (GDP-forming), EC 6.3.4.4
   H(+) + IMP(2-) + L-aspartate(1-) + GTP ⇌ 2 H(+) + GDP(2-) + N(6)-(1,2-dicarboxylatoethyl)-AMP(4-) + phosphate  (intracellular)
   Genes: Nitsa_1945 or MetaCyc_GHWN_1986_MONOMER
   KEGG R01135

5. N6-(1,2-dicarboxyethyl)AMP AMP-lyase (fumarate-forming), EC 4.3.2.2
   AMP + fumarate(2-) ⇌ N(6)-(1,2-dicarboxylatoethyl)-AMP(4-)  (intracellular)
   Genes: Nitsa_0067 or MetaCyc_GHWN_72_MONOMER
   KEGG R01083

6. L-aspartate:L-glutamine amido-ligase (AMP-forming), EC 6.3.5.4
   H2O + ATP + L-glutamine zwitterion + L-aspartate(1-) ⇌ H(+) + diphosphate(3-) + AMP + L-asparagine zwitterion + L-glutamate  (intracellular)
   Genes: Nitsa_2058 or Nitsa_1342 or Nitsa_1450 or Nitsa_1451 or MetaCyc_GHWN_2105_MONOMER
   KEGG R00578

7. L-Asparagine amidohydrolase, EC 3.5.1.1, 3.5.1.38, 3.5.5.4
   NH4(+) + L-aspartate(1-) ⇌ L-asparagine zwitterion + H2O  (intracellular)
   Genes: Nitsa_1342 or Nitsa_2058 or MetaCyc_GHWN_1373_MONOMER
   KEGG R00485

8. L-aspartate:ammonia ligase (AMP-forming), EC 6.3.1.1, 6.3.5.4
   H(+) + diphosphate(3-) + AMP + L-asparagine zwitterion ⇌ NH4(+) + ATP + L-aspartate(1-)  (intracellular)
   Genes: Nitsa_1342 or Nitsa_2058 or MetaCyc_GHWN_2105_MONOMER
   KEGG R00483

9. aspartate racemase, EC 5.1.1.13
   D-aspartate(1-) ⇌ L-aspartate(1-)  (intracellular)
   Genes: Nitsa_1333 or MetaCyc_GHWN_1364_MONOMER
   KEGG R00491

10. L-Aspartic acid:oxygen oxidoreductase (deaminating), EC 1.4.3.15, 1.4.3.16, 1.4.3.2
   H2O + dioxygen + L-aspartate(1-) ⇌ NH4(+) + hydrogen peroxide + oxaloacetate  (intracellular)
   Genes: Nitsa_0423
   KEGG R00357

11. L-Glutamate:NADP+ oxidoreductase (deaminating), EC 1.4.1.13, 1.4.1.2, 1.4.1.3, 1.4.1.4
   H2O + NADP(+) + L-glutamate ⇌ H(+) + NH4(+) + 2-oxoglutarate + NADPH  (intracellular)
   Genes: Nitsa_1921 or Nitsa_1450 or Nitsa_1451 or Nitsa_1490 or MetaCyc_GHWN_1481_MONOMER or MetaCyc_GHWN_1482_MONOMER or MetaCyc_GHWN_1962_MONOMER
   KEGG R00248

12. L-Aspartate:2-oxoglutarate aminotransferase, EC 2.6.1.1
   oxaloacetate + L-glutamate ⇌ 2-oxoglutarate + L-aspartate(1-)  (intracellular)
   Genes: Nitsa_1490 or MetaCyc_GHWN_1521_MONOMER
   KEGG R00355

13. L-Glutamate:NADP+ oxidoreductase (transaminating), EC 1.4.1.13
   H(+) + 2-oxoglutarate + L-glutamine zwitterion + NADPH ⇌ NADP(+) + 2 L-glutamate  (intracellular)
   Genes: Nitsa_1450 or Nitsa_1451 or Nitsa_1490 or Nitsa_1921 or Nitsa_2058 or MetaCyc_GHWN_1481_MONOMER or MetaCyc_GHWN_1482_MONOMER
   KEGG R00114

14. L-glutamate:NAD+ oxidoreductase (transaminating), EC 1.4.1.14
   H(+) + NADH(2-) + 2-oxoglutarate + L-glutamine zwitterion ⇌ NAD(+) + 2 L-glutamate  (intracellular)
   Genes: Nitsa_1450 or Nitsa_1451 or Nitsa_1490 or Nitsa_1921 or Nitsa_2058
   KEGG R00093

15. L-Glutamate:ammonia ligase (ADP-forming), EC 6.3.1.2
   H(+) + L-glutamine zwitterion + ADP + phosphate ⇌ NH4(+) + ATP + L-glutamate  (intracellular)
   Genes: Nitsa_0688 or MetaCyc_GHWN_709_MONOMER
   KEGG R00253

16. L-glutamine:D-fructose-6-phosphate isomerase (deaminating), EC 2.6.1.16
   L-glutamine zwitterion + beta-D-fructofuranose 6-phosphate(2-) ⇌ 2-ammonio-2-deoxy-D-glucopyranose 6-phosphate(1-) + L-glutamate  (intracellular)
   Genes: Nitsa_0569 or Nitsa_0870 or MetaCyc_GHWN_586_MONOMER
   KEGG R00768

17. L-glutamate:NAD+ oxidoreductase (deaminating), EC 1.4.1.2, 1.4.1.3, 1.4.1.4
   H2O + NAD(+) + L-glutamate ⇌ H(+) + NADH(2-) + NH4(+) + 2-oxoglutarate  (intracellular)
   Genes: Nitsa_1921 or Nitsa_1450 or Nitsa_1451 or Nitsa_1490
   KEGG R00243

18. L-Alanine:2-oxoglutarate aminotransferase, EC 2.6.1.2
   pyruvate + L-glutamate ⇌ 2-oxoglutarate + L-alanine zwitterion  (intracellular)
   Genes: Nitsa_1490
   KEGG R00258

19. L-Glutamine amidohydrolase, EC 1.4.1.13, 1.4.7.1, 3.5.1.2, 3.5.1.38, 4.3.3.6, 6.3.5.4, 6.3.5.5
   H2O + L-glutamine zwitterion ⇌ NH4(+) + L-glutamate  (intracellular)
   Genes: Nitsa_0688 or MetaCyc_GHWN_1253_MONOMER or MetaCyc_GHWN_1373_MONOMER or MetaCyc_GHWN_2105_MONOMER or MetaCyc_GHWN_1481_MONOMER or MetaCyc_GHWN_1482_MONOMER or MetaCyc_GHWN_1984_MONOMER
   KEGG R00256

20. Carbon-dioxide:ammonia ligase (ADP-forming,carbamate-phosphorylating), EC 6.3.4.16
   3 H(+) + carbamoyl phosphate(2-) + 2 ADP + phosphate ⇌ CO(2) + NH4(+) + H2O + 2 ATP  (intracellular)
   Genes: MetaCyc_GHWN_1253_MONOMER
   KEGG R00149

21. L-Citrulline:L-aspartate ligase (AMP-forming), EC 6.3.4.5
   H(+) + diphosphate(3-) + AMP + (N(omega)-L-arginino)succinate(1-) ⇌ L-citrulline zwitterion + ATP + L-aspartate(1-)  (intracellular)
   Genes: Nitsa_1142 or MetaCyc_GHWN_1172_MONOMER
   KEGG R01954

22. 2-(Nomega-L-arginino)succinate arginine-lyase (fumarate-forming), EC 4.3.2.1
   L-argininium(1+) + fumarate(2-) ⇌ (N(omega)-L-arginino)succinate(1-)  (intracellular)
   Genes: Nitsa_0314 or MetaCyc_GHWN_328_MONOMER
   KEGG R01086

Genes: Nitsa_0667, MetaCyc_GHWN_688_MONOMER, Nitsa_0067, MetaCyc_GHWN_72_MONOMER, Nitsa_1945, MetaCyc_GHWN_1986_MONOMER, Nitsa_1222, Nitsa_1536, Nitsa_1943, MetaCyc_GHWN_1253_MONOMER, MetaCyc_GHWN_1984_MONOMER, Nitsa_0283, MetaCyc_GHWN_297_MONOMER, Nitsa_2058, Nitsa_1342, Nitsa_1450, Nitsa_1451, MetaCyc_GHWN_2105_MONOMER, MetaCyc_GHWN_1373_MONOMER, Nitsa_1333, MetaCyc_GHWN_1364_MONOMER, Nitsa_0423, Nitsa_1490, MetaCyc_GHWN_1521_MONOMER, Nitsa_1142, MetaCyc_GHWN_1172_MONOMER, Nitsa_0314, MetaCyc_GHWN_328_MONOMER, Nitsa_1921, MetaCyc_GHWN_1481_MONOMER, MetaCyc_GHWN_1482_MONOMER, MetaCyc_GHWN_1962_MONOMER, Nitsa_0688, MetaCyc_GHWN_709_MONOMER, Nitsa_0569, Nitsa_0870, MetaCyc_GHWN_586_MONOMER